Benzoate degradation - Salmonella enterica subsp. enterica serovar Typhimurium 138736
KEGG pathway seni00362
Organism: Salmonella enterica subsp. enterica serovar Typhimurium 138736 (Prokaryotes > Bacteria > Enterobacteria > Salmonella)
Projected from a reference pathway through KEGG orthologs, so not all of it need apply to this organism.
Class: Metabolism > Xenobiotics biodegradation and metabolism

## Reactions
* Cyclohexane-1-carboxylate => trans-4-Hydroxycyclohexanecarboxylate. Cyclohexane-1-carboxylate + 2 Reduced ferredoxin + Oxygen + 2 H+ <=> trans-4-Hydroxycyclohexanecarboxylate + 2 Oxidized ferredoxin + H2O (R13327, EC 1.14.15.40). Catalysed by ferredoxin, 2Fe-2S: CY43_13550.
* 3-Oxoadipyl-CoA => Succinyl-CoA + Acetyl-CoA. Succinyl-CoA + Acetyl-CoA <=> CoA + 3-Oxoadipyl-CoA (R00829, EC 2.3.1.16). Catalysed by acetyl-CoA acyltransferase: fadI (CY43_12780), fadA (CY43_20830).
* 3-Hydroxypimeloyl-CoA => 3-Oxopimeloyl-CoA. 3-Hydroxypimeloyl-CoA + NAD+ <=> 3-Oxopimeloyl-CoA + NADH + H+ (R05305, EC 1.1.1.35). Catalysed by 3-hydroxyacyl-CoA dehydrogenase / enoyl-CoA hydratase / 3-hydroxybutyryl-CoA epimerase: fadJ (CY43_12775); 3-hydroxyacyl-CoA dehydrogenase / enoyl-CoA hydratase / 3-hydroxybutyryl-CoA epimerase / enoyl-CoA isomerase: fadB (CY43_20835).
* 3-Oxopimeloyl-CoA => Glutaryl-CoA. 3-Oxopimeloyl-CoA + CoA <=> Glutaryl-CoA + Acetyl-CoA (R05586, EC 2.3.1.16). Catalysed by acetyl-CoA acyltransferase: fadI, fadA.
* Crotonoyl-CoA => (S)-3-Hydroxybutanoyl-CoA. (S)-3-Hydroxybutanoyl-CoA <=> Crotonoyl-CoA + H2O (R03026, EC 4.2.1.17). Catalysed by 3-hydroxyacyl-CoA dehydrogenase / enoyl-CoA hydratase / 3-hydroxybutyryl-CoA epimerase: fadJ; 3-hydroxyacyl-CoA dehydrogenase / enoyl-CoA hydratase / 3-hydroxybutyryl-CoA epimerase / enoyl-CoA isomerase: fadB.
* Acetoacetyl-CoA => Acetyl-CoA. 2 Acetyl-CoA <=> CoA + Acetoacetyl-CoA (R00238, EC 2.3.1.16, 2.3.1.9). Catalysed by acetyl-CoA C-acetyltransferase: CY43_15740; acetyl-CoA acyltransferase: fadI, fadA.
* Glutaconyl-1-CoA => Crotonoyl-CoA. Glutaconyl-1-CoA <=> Crotonoyl-CoA + CO2 (R03028, EC 1.3.8.6, 7.2.4.5). Catalysed by carboxybiotin decarboxylase: CY43_00265, CY43_04140, CY43_17450.
* 3-Hydroxybenzoate => 2,5-Dihydroxybenzoate. 3-Hydroxybenzoate + Oxygen + NADH + H+ <=> 2,5-Dihydroxybenzoate + NAD+ + H2O (R02589, EC 1.14.13.24). Catalysed by 3-hydroxybenzoate 6-monooxygenase: CY43_11700.

## Compounds on the reference map, across all species
Pyruvate; Acetyl-CoA; Oxaloacetate; Acetaldehyde; Catechol; Succinyl-CoA; Phenol; 4-Hydroxybenzoate; Benzoate; 2,3-Dihydroxybenzoate; 3,4-Dihydroxybenzoate; Acetoacetyl-CoA; Benzoyl-CoA; Glutaryl-CoA; Hydroquinone; 3-Hydroxybenzoate; 2-Hydroxy-2,4-pentadienoate; 2,5-Dihydroxybenzoate; 2-Hydroxymuconate semialdehyde; 3-Oxoadipate; Crotonoyl-CoA; Pimeloyl-CoA; (S)-3-Hydroxybutanoyl-CoA; 3-Carboxy-cis,cis-muconate; 2-Carboxy-2,5-dihydro-5-oxofuran-2-acetate; Benzene; Resorcinol; 2-Maleylacetate; 3-Oxoadipyl-CoA; Glutaconyl-1-CoA; cis,cis-Muconate; 2-Hydroxymuconate; 4-Methoxybenzoate; Benzene-1,2,4-triol; 4-Hydroxybenzoyl-CoA; gamma-Oxalocrotonate; 2-Oxo-2,3-dihydrofuran-5-acetate; 4-Hydroxy-2-oxopentanoate; 2-Pyrone-4,6-dicarboxylate; 3-Hydroxy-cis,cis-muconate; 4-Oxocyclohexanecarboxylate; cis-1,2-Dihydrobenzene-1,2-diol; 4-Carboxy-4-hydroxy-2-oxoadipate; (1E,3E)-4-Hydroxybuta-1,3-diene-1,2,4-tricarboxylate; trans-4-Hydroxycyclohexanecarboxylate; (1E)-4-Oxobut-1-ene-1,2,4-tricarboxylate; 3-Carboxy-2-hydroxymuconate semialdehyde; 4-Carboxy-2-hydroxymuconate semialdehyde; 3-Carboxy-2,5-dihydro-5-oxofuran-2-acetate; 2-Hydroxy-2-hydropyrone-4,6-dicarboxylate; Parapyruvate; 4-Methylene-2-oxoglutarate; (1R,6S)-1,6-Dihydroxycyclohexa-2,4-diene-1-carboxylate; Cyclohexa-1,5-diene-1-carbonyl-CoA; 2-Aminobenzenesulfonate; 3-Sulfocatechol; 3-Hydroxypimeloyl-CoA; 3-Oxopimeloyl-CoA; 6-Carboxyhex-2-enoyl-CoA; 6-Hydroxycyclohex-1-ene-1-carbonyl-CoA; Cyclohexa-2,5-diene-1-carbonyl-CoA; Cyclohexa-1,4-diene-1-carbonyl-CoA; Cyclohex-1-ene-1-carbonyl-CoA; 2-Hydroxycyclohexane-1-carbonyl-CoA; 2-Oxocyclohexane-1-carbonyl-CoA; 6-Oxocyclohex-1-ene-1-carbonyl-CoA; Cyclohexane-1-carboxylate; Cyclohexane-1-carbonyl-CoA; 5-Carboxy-2-pentenoyl-CoA; (S)-5-Oxo-2,5-dihydrofuran-2-acetate; 3,4-Didehydroadipyl-CoA; 3,4-Didehydroadipyl-CoA semialdehyde; 2,3-Epoxy-2,3-dihydrobenzoyl-CoA; 2,6-Dihydroxybenzoate; cis-4-Hydroxycyclohexane-1-carboxylate; 4-Oxocyclohex-2-ene-1-carboxylate; 4-Oxocyclohex-2,5-dienecarboxylate

## Related pathways
* Glycolysis / Gluconeogenesis; Citrate cycle (TCA cycle); Tyrosine metabolism; Phenylalanine metabolism; Chlorocyclohexane and chlorobenzene degradation; Aminobenzoate degradation; Folate biosynthesis
